Citrate cycle (TCA cycle) in Spiroplasma apis B31
Subsystem of KBase model GCF_000500935.1, a genome-scale metabolic model of Spiroplasma apis B31. It holds 3 reactions.
The model file names no subsystems; reactions are grouped by the subsystem or pathway that their identifiers have in BiGG, VMH, KEGG or MetaCyc, so a group may be only a fragment of its pathway.

reaction | equation | compartment | EC | gene rule | PMID
Pyruvate:carbon-dioxide ligase (ADP-forming) | ATP + Pyruvate + H2CO3 -> ADP + Phosphate + Oxaloacetate + H+ | cytosol | 6.4.1.1 | - | -
acetyl-CoA:oxaloacetate C-acetyltransferase [(pro-S)-carboxymethyl-forming, ADP-phosphorylating] | ADP + Phosphate + Acetyl-CoA + Oxaloacetate -> ATP + CoA + Citrate | cytosol | 2.3.3.8 | - | -
Isocitrate:NAD+ oxidoreductase (decarboxylating) | NAD + Isocitrate -> NADH + CO2 + 2-Oxoglutarate | cytosol | 1.1.1.286, 1.1.1.41 | - | -